Metabolic pathways - Paracoccus alcaliphilus (part 6 of 8)
KEGG pathway palp01100
Organism: Paracoccus alcaliphilus (Prokaryotes > Bacteria > Alphaproteobacteria > Paracoccus)
Genes are placed on KEGG's reference pathway by orthology. The organism may not use every step.

Further reactions:
- Ubiquinone + NADH + H+ => Ubiquinol + NAD+. Ubiquinone + NADH + H+ + 4 H+ <=> Ubiquinol + NAD+ + 4 H+ (R11945, EC 7.1.1.2). Catalysed by NADH-quinone oxidoreductase subunit A: JHW40_07150; NADH-quinone oxidoreductase subunit B: JHW40_07155; NADH-quinone oxidoreductase subunit C: JHW40_07160; NADH-quinone oxidoreductase subunit D: JHW40_07165; NADH-quinone oxidoreductase subunit F: nuoF (JHW40_07185); NADH-quinone oxidoreductase subunit G: JHW40_07195; NADH-quinone oxidoreductase subunit H: nuoH (JHW40_07205); NADH-quinone oxidoreductase subunit I: nuoI (JHW40_07210); NADH-quinone oxidoreductase subunit J: JHW40_07220; NADH-quinone oxidoreductase subunit K: nuoK (JHW40_07225); NADH-quinone oxidoreductase subunit L: nuoL (JHW40_07230); NADH-quinone oxidoreductase subunit M: JHW40_07235; NADH-quinone oxidoreductase subunit N: nuoN (JHW40_07240).
- D-Ribose 5-phosphate <=> 5-Phospho-alpha-D-ribose 1-diphosphate. ATP + D-Ribose 5-phosphate <=> AMP + 5-Phospho-alpha-D-ribose 1-diphosphate (R01049, EC 2.7.6.1). Catalysed by ribose-phosphate pyrophosphokinase: JHW40_17400.
- Hydrogen sulfide <=> Sulfur. Hydrogen sulfide + 2 Ferricytochrome c <=> Sulfur + 2 Ferrocytochrome c + 2 H+ (R09499, EC 1.8.2.3). Catalysed by sulfide dehydrogenase [flavocytochrome c] flavoprotein chain: JHW40_20405.
- 2-Oxoadipate <=> Glutaryl-CoA. 2-Oxoadipate + CoA + NAD+ <=> Glutaryl-CoA + CO2 + NADH + H+ (R01933, EC 1.2.1.-). Catalysed by dihydrolipoyl dehydrogenase: lpdA; 2-oxoglutarate dehydrogenase E2 component (dihydrolipoamide succinyltransferase): odhB.
- 3-Dehydroshikimate <=> 3,4-Dihydroxybenzoate. 3-Dehydroshikimate <=> 3,4-Dihydroxybenzoate + H2O (R01627, EC 4.2.1.118). Catalysed by 3-dehydroshikimate dehydratase: JHW40_19075.
- Malonyl-[acyl-carrier protein] + Hexadecanoyl-[acp] <=> 3-Oxostearoyl-[acp]. Hexadecanoyl-[acp] + Malonyl-[acyl-carrier protein] <=> 3-Oxostearoyl-[acp] + Acyl-carrier protein + CO2 (R07762, EC 2.3.1.179, 2.3.1.41). Catalysed by 3-oxoacyl-[acyl-carrier-protein] synthase I: fabB, JHW40_22245; 3-oxoacyl-[acyl-carrier-protein] synthase II: fabF.
- 3-Oxostearoyl-[acp] <=> (3R)-3-Hydroxyoctadecanoyl-[acyl-carrier protein]. 3-Oxostearoyl-[acp] + NADPH + H+ <=> (3R)-3-Hydroxyoctadecanoyl-[acyl-carrier protein] + NADP+ (R07763, EC 1.1.1.100). Catalysed by 3-oxoacyl-[acyl-carrier protein] reductase: JHW40_05210, fabG.
- (3R)-3-Hydroxyoctadecanoyl-[acyl-carrier protein] <=> (2E)-Octadecenoyl-[acp]. (3R)-3-Hydroxyoctadecanoyl-[acyl-carrier protein] <=> (2E)-Octadecenoyl-[acp] + H2O (R07764, EC 2.3.1.-, 4.2.1.-). Catalysed by 3-hydroxyacyl-[acyl-carrier-protein] dehydratase: fabZ.
- (2E)-Octadecenoyl-[acp] <=> Octadecanoyl-[acyl-carrier protein]. (2E)-Octadecenoyl-[acp] + NADH + H+ <=> Octadecanoyl-[acyl-carrier protein] + NAD+ (R07765, EC 1.3.1.9). Catalysed by enoyl-[acyl-carrier protein] reductase I: JHW40_00990, fabI.
- Retinol <=> Retinal. Retinol + NAD+ <=> Retinal + NADH + H+ (R02124, EC 1.1.1.1). Catalysed by S-(hydroxymethyl)glutathione dehydrogenase / alcohol dehydrogenase: JHW40_03545.
- CoA <=> Acyl-carrier protein. CoA + Apo-[acyl-carrier protein] <=> Adenosine 3',5'-bisphosphate + Acyl-carrier protein (R01625, EC 2.7.8.7). Catalysed by holo-[acyl-carrier protein] synthase: JHW40_06060; enterobactin synthetase component D / holo-[acyl-carrier protein] synthase: JHW40_20495.
- Pantetheine 4'-phosphate <=> Dephospho-CoA. Dephospho-CoA + H2O <=> Pantetheine 4'-phosphate + AMP (R03036, EC 3.6.1.9). Catalysed by nucleoside triphosphate diphosphatase: mazG (JHW40_10145).
- Acetyl-CoA <=> Malonyl-CoA. Malonyl-CoA <=> Acetyl-CoA + CO2 (R00233, EC 4.1.1.9). Catalysed by malonyl-CoA decarboxylase: JHW40_19815.
- Acetoacetyl-CoA <=> Acetoacetate. Succinyl-CoA + Acetoacetate <=> Succinate + Acetoacetyl-CoA (R00410, EC 2.8.3.5). Catalysed by 3-oxoacid CoA-transferase subunit A: JHW40_10960; 3-oxoacid CoA-transferase subunit B: JHW40_10955.
- Acetoacetyl-CoA <=> (S)-3-Hydroxybutanoyl-CoA. (S)-3-Hydroxybutanoyl-CoA + NADP+ <=> Acetoacetyl-CoA + NADPH + H+ (R01976, EC 1.1.1.157). Catalysed by 3-hydroxybutyryl-CoA dehydrogenase: JHW40_16340.
- (S)-3-Hydroxybutanoyl-CoA <=> (R)-3-Hydroxybutanoyl-CoA (R03276, EC 5.1.2.3). Catalysed by 3-hydroxyacyl-CoA dehydrogenase / enoyl-CoA hydratase / 3-hydroxybutyryl-CoA epimerase: JHW40_11165, JHW40_22835.
- (R)-3-Hydroxybutanoyl-CoA <=> Poly-beta-hydroxybutyrate. n (R)-3-Hydroxybutanoyl-CoA <=> Poly-beta-hydroxybutyrate + n CoA (R04254, EC 2.3.1.304). Catalysed by poly[(R)-3-hydroxyalkanoate] polymerase subunit PhaC: phaC (JHW40_14665).
- Poly-beta-hydroxybutyrate <=> (R)-3-((R)-3-Hydroxybutanoyloxy)butanoate. Poly-beta-hydroxybutyrate + H2O <=> Poly[(R)-3-hydroxybutanoate]x + (R)-3-((R)-3-Hydroxybutanoyloxy)butanoate (R05118, EC 3.1.1.75). Catalysed by poly(3-hydroxybutyrate) depolymerase: phaZ (JHW40_14660).
- 3-Oxopropanoate <=> beta-Alanine. beta-Alanine + 2-Oxoglutarate <=> 3-Oxopropanoate + L-Glutamate (R00908, EC 2.6.1.19). Catalysed by 4-aminobutyrate aminotransferase: JHW40_05490.
- Propanoyl-CoA <=> Propanoyl phosphate. Propanoyl-CoA + Orthophosphate <=> Propanoyl phosphate + CoA (R00921, EC 2.3.1.8). Catalysed by phosphate acetyltransferase: JHW40_20160.
- Methylmalonate <=> (R)-Methylmalonyl-CoA. Methylmalonate + CoA + ATP <=> (R)-Methylmalonyl-CoA + AMP + Diphosphate (R03383, EC 6.2.1.-). Catalysed by malonyl-CoA/methylmalonyl-CoA synthetase: JHW40_04895, JHW40_19810.
- 2,5-Dichloro-4-oxohex-2-enedioate <=> 2,5-Dichloro-carboxymethylenebut-2-en-4-olide. 2,5-Dichloro-carboxymethylenebut-2-en-4-olide + H2O <=> 2,5-Dichloro-4-oxohex-2-enedioate (R06835, EC 3.1.1.45). Catalysed by carboxymethylenebutenolidase: JHW40_20615.
- Glyoxylate + L-Aspartate <=> Oxaloacetate + Glycine. Glycine + Oxaloacetate <=> Glyoxylate + L-Aspartate (R00373, EC 2.6.1.35). Catalysed by glycine---oxaloacetate transaminase: JHW40_15345.
- L-Glutamate <=> L-Glutamine. L-Glutamine + H2O <=> L-Glutamate + Ammonia (R00256, EC 3.5.1.2, 6.3.5.5). Catalysed by carbamoyl-phosphate synthase large subunit: carB; carbamoyl-phosphate synthase small subunit: carA; phosphoribosylformylglycinamidine synthase subunit PurQ / glutaminase: purQ.
- L-Glutamate <=> D-Glutamate (R00260, EC 5.1.1.3). Catalysed by glutamate racemase: JHW40_13165.
- 2-Oxoglutarate <=> L-Glutamate. 2 L-Glutamate + NADP+ <=> L-Glutamine + 2-Oxoglutarate + NADPH + H+ (R00114, EC 1.4.1.13). Catalysed by glutamate synthase (NADPH) large chain: gltB; glutamate synthase (NADPH) small chain: JHW40_05010.
- L-Glutamate <=> (S)-1-Pyrroline-5-carboxylate. (S)-1-Pyrroline-5-carboxylate + NAD+ + 2 H2O <=> L-Glutamate + NADH + H+ (R00707, EC 1.2.1.88). Catalysed by RHH-type transcriptional regulator, proline utilization regulon repressor / proline dehydrogenase / delta 1-pyrroline-5-carboxylate dehydrogenase: putA.
- 2-Oxoglutarate <=> L-Glutamate. L-Glutamate + NAD+ + H2O <=> 2-Oxoglutarate + Ammonia + NADH + H+ (R00243, EC 1.4.1.3). Catalysed by glutamate dehydrogenase (NAD(P)+): JHW40_15850.
- Glyoxylate <=> Glycolate. Glycolate + NADP+ <=> Glyoxylate + NADPH + H+ (R00465, EC 1.1.1.79). Catalysed by glyoxylate/hydroxypyruvate reductase: JHW40_06685.
- (4R)-4-Hydroxy-2-oxoglutarate <=> L-erythro-4-Hydroxyglutamate. L-erythro-4-Hydroxyglutamate + 2-Oxoglutarate <=> (4R)-4-Hydroxy-2-oxoglutarate + L-Glutamate (R05052, EC 2.6.1.1). Catalysed by aspartate aminotransferase: JHW40_09140; aspartate aminotransferase: JHW40_00135.
- L-erythro-4-Hydroxyglutamate <=> L-1-Pyrroline-3-hydroxy-5-carboxylate. L-1-Pyrroline-3-hydroxy-5-carboxylate + NAD+ + 2 H2O <=> L-erythro-4-Hydroxyglutamate + NADH + H+ (R04444, EC 1.2.1.88). Catalysed by RHH-type transcriptional regulator, proline utilization regulon repressor / proline dehydrogenase / delta 1-pyrroline-5-carboxylate dehydrogenase: putA.
- L-erythro-4-Hydroxyglutamate <=> L-1-Pyrroline-3-hydroxy-5-carboxylate. L-1-Pyrroline-3-hydroxy-5-carboxylate + NADP+ + 2 H2O <=> L-erythro-4-Hydroxyglutamate + NADPH + H+ (R04445, EC 1.2.1.88). Catalysed by RHH-type transcriptional regulator, proline utilization regulon repressor / proline dehydrogenase / delta 1-pyrroline-5-carboxylate dehydrogenase: putA.
- L-erythro-4-Hydroxyglutamate <=> L-4-Hydroxyglutamate semialdehyde. L-erythro-4-Hydroxyglutamate + NADH + H+ <=> L-4-Hydroxyglutamate semialdehyde + NAD+ + H2O (R05051, EC 1.2.1.88). Catalysed by RHH-type transcriptional regulator, proline utilization regulon repressor / proline dehydrogenase / delta 1-pyrroline-5-carboxylate dehydrogenase: putA.
- (4R)-4-Hydroxy-2-oxoglutarate <=> L-erythro-4-Hydroxyglutamate. D-Aspartate + (4R)-4-Hydroxy-2-oxoglutarate <=> Oxaloacetate + L-erythro-4-Hydroxyglutamate (R05053, EC 2.6.1.21). Catalysed by D-alanine transaminase: JHW40_15145.
- Glyoxylate <=> Glycolate. Glycolate + Acceptor <=> Glyoxylate + Reduced acceptor (R00476, EC 1.1.99.14). Catalysed by glycolate dehydrogenase FAD-linked subunit: JHW40_20475; glycolate dehydrogenase FAD-binding subunit: glcE; glycolate dehydrogenase iron-sulfur subunit: glcF.
- L-Serine + Glyoxylate <=> Glycine + Hydroxypyruvate. L-Serine + Pyruvate <=> Hydroxypyruvate + L-Alanine (R00585, EC 2.6.1.51). Catalysed by alanine-glyoxylate transaminase / serine-glyoxylate transaminase / serine-pyruvate transaminase: JHW40_15345.
- Glycolaldehyde <=> Glycolate. Glycolaldehyde + NAD+ + H2O <=> Glycolate + NADH + H+ (R01333, EC 1.2.1.21). Catalysed by lactaldehyde dehydrogenase / glycolaldehyde dehydrogenase: aldA (JHW40_18375).
- Pyridoxine <=> Pyridoxine phosphate. ATP + Pyridoxine <=> ADP + Pyridoxine phosphate (R01909, EC 2.7.1.35). Catalysed by pyridoxine kinase: pdxY (JHW40_01775).
- L-Aspartate <=> D-Aspartate (R00491, EC 5.1.1.13). Catalysed by aspartate racemase: JHW40_23595.
- Pyruvate <=> (S)-Lactate. (S)-Lactate + 2 Ferricytochrome c <=> Pyruvate + 2 Ferrocytochrome c + 2 H+ (R00196, EC 1.1.2.3). Catalysed by L-lactate dehydrogenase (cytochrome): JHW40_11285.
- Acetate <=> Acetyl adenylate. ATP + Acetate <=> Diphosphate + Acetyl adenylate (R00316, EC 6.2.1.1). Catalysed by acetyl-CoA synthetase: acs.
- Acetyl adenylate <=> Acetyl-CoA. Acetyl adenylate + CoA <=> AMP + Acetyl-CoA (R00236, EC 6.2.1.1). Catalysed by acetyl-CoA synthetase: acs.
- Acetaldehyde <=> Acetate. Acetaldehyde + NAD+ + H2O <=> Acetate + NADH + H+ (R00710, EC 1.2.1.3). Catalysed by aldehyde dehydrogenase (NAD+): JHW40_01850, JHW40_08000.
- Acetaldehyde <=> Acetate. Acetaldehyde + NADP+ + H2O <=> Acetate + NADPH + H+ (R00711, EC 1.2.1.-). Catalysed by aldehyde dehydrogenase: JHW40_18250.
- alpha-D-Ribose 1,2-cyclic phosphate 5-phosphate <=> D-Ribose 1,5-bisphosphate. alpha-D-Ribose 1,2-cyclic phosphate 5-phosphate + H2O <=> D-Ribose 1,5-bisphosphate (R10205, EC 3.1.4.55). Catalysed by phosphoribosyl 1,2-cyclic phosphate phosphodiesterase: JHW40_07680.
- (S)-Lactate <=> Lactoyl-CoA. Lactoyl-CoA + Propanoate <=> (S)-Lactate + Propanoyl-CoA (R01449, EC 2.8.3.1). Catalysed by propionate CoA-transferase: JHW40_08390.
- Methylglyoxal <=> Pyruvate. Methylglyoxal + NAD+ + H2O <=> Pyruvate + NADH + H+ (R00203, EC 1.2.1.22). Catalysed by lactaldehyde dehydrogenase / glycolaldehyde dehydrogenase: aldA.
- Pyruvate <=> (R)-Lactate. (R)-Lactate + 2 Ferricytochrome c <=> Pyruvate + 2 Ferrocytochrome c + 2 H+ (R00197, EC 1.1.2.4). Catalysed by D-lactate dehydrogenase (cytochrome): JHW40_15400.
- Pyruvate <=> Acetyl-CoA. Pyruvate + CoA + NAD+ <=> Acetyl-CoA + CO2 + NADH + H+ (R00209, EC 1.2.1.104). Catalysed by pyruvate dehydrogenase E1 component subunit alpha: pdhA (JHW40_17910); pyruvate dehydrogenase E1 component subunit beta: JHW40_17915; pyruvate dehydrogenase E1 component: aceE (JHW40_04100); dihydrolipoyl dehydrogenase: lpdA; pyruvate dehydrogenase E2 component (dihydrolipoyllysine-residue acetyltransferase): JHW40_04095, JHW40_17920.
- Pyruvate <=> L-Cysteine. L-Cysteine + H2O <=> Hydrogen sulfide + Pyruvate + Ammonia (R00782, EC 4.4.1.13). Catalysed by cysteine-S-conjugate beta-lyase: JHW40_06265.
- L-Cystine <=> Thiocysteine. L-Cystine + H2O <=> Pyruvate + Ammonia + Thiocysteine (R02408, EC 4.4.1.13). Catalysed by cysteine-S-conjugate beta-lyase: JHW40_06265.
- L-Cysteate <=> 3-Sulfopyruvate. L-Cysteate + 2-Oxoglutarate <=> 3-Sulfopyruvate + L-Glutamate (R02433, EC 2.6.1.1). Catalysed by aspartate aminotransferase: JHW40_09140; aspartate aminotransferase: JHW40_00135.
- L-Cysteate <=> Pyruvate. L-Cysteate + H2O <=> Pyruvate + HSO3- + Ammonia (R07634, EC 4.4.1.25). Catalysed by L-cysteate sulfo-lyase: JHW40_23605.
- Pyruvate <=> D-Alanine. D-Alanine + 2-Oxoglutarate <=> Pyruvate + D-Glutamate (R01148, EC 2.6.1.21). Catalysed by D-alanine transaminase: JHW40_15145.
- D-Alanine <=> D-Alanyl-D-alanine. ATP + 2 D-Alanine <=> ADP + Orthophosphate + D-Alanyl-D-alanine (R01150, EC 6.3.2.4). Catalysed by D-alanine-D-alanine ligase: JHW40_07300.
- Pyruvate <=> D-Alanine. D-Amino acid + Pyruvate <=> 2-Oxo acid + D-Alanine (R01344, EC 2.6.1.21). Catalysed by D-alanine transaminase: JHW40_15145.
- Pyruvate <=> Mercaptopyruvate. Mercaptopyruvate + Thioredoxin <=> Hydrogen sulfide + Pyruvate + Thioredoxin disulfide (R03105, EC 2.8.1.2). Catalysed by thiosulfate/3-mercaptopyruvate sulfurtransferase: sseA (JHW40_00140), JHW40_19905.
- 3-Sulfinylpyruvate <=> 3-Sulfino-L-alanine. 3-Sulfino-L-alanine + 2-Oxoglutarate <=> 3-Sulfinylpyruvate + L-Glutamate (R02619, EC 2.6.1.1). Catalysed by aspartate aminotransferase: JHW40_09140; aspartate aminotransferase: JHW40_00135.
- L-Cysteine + [Enzyme]-cysteine <=> [Enzyme]-S-sulfanylcysteine. [Enzyme]-cysteine + L-Cysteine <=> [Enzyme]-S-sulfanylcysteine + L-Alanine (R07460, EC 2.8.1.7). Catalysed by cysteine desulfurase: JHW40_17335.
- Taurine <=> Sulfoacetaldehyde. Taurine + Pyruvate <=> Sulfoacetaldehyde + L-Alanine (R05652, EC 2.6.1.77). Catalysed by taurine-pyruvate aminotransferase: JHW40_21715.
- Mercaptopyruvate <=> L-Cysteine. L-Cysteine + 2-Oxoglutarate <=> Mercaptopyruvate + Glutamate (R00896, EC 2.6.1.1). Catalysed by aspartate aminotransferase: JHW40_09140; aspartate aminotransferase: JHW40_00135.
- Phosphoenolpyruvate <=> Pyruvate. Nucleoside triphosphate + Pyruvate <=> NDP + Phosphoenolpyruvate (R02320, EC 2.7.1.40). Catalysed by pyruvate kinase: pyk.
- Phosphoenolpyruvate <=> Enolpyruvoyl-2-diphospho-5'-guanosine. Phosphoenolpyruvate + GTP <=> Enolpyruvoyl-2-diphospho-5'-guanosine + Diphosphate (R12646, EC 2.7.7.105). Catalysed by 2-phospho-L-lactate/phosphoenolpyruvate guanylyltransferase: cofC.
- Enolpyruvoyl-2-diphospho-5'-guanosine <=> Dehydro coenzyme F420-0. Enolpyruvoyl-2-diphospho-5'-guanosine + 7,8-Didemethyl-8-hydroxy-5-deazariboflavin <=> GMP + Dehydro coenzyme F420-0 (R12648, EC 2.7.8.28). Catalysed by LPPG:FO 2-phospho-L-lactate transferase: JHW40_21085.
- Oxaloacetate <=> L-Aspartate. L-Aspartate + H2O + Oxygen <=> Oxaloacetate + Ammonia + Hydrogen peroxide (R00357, EC 1.4.3.16). Catalysed by L-aspartate oxidase: JHW40_19840.
- Glycine + Glyoxylate <=> D-erythro-3-Hydroxyaspartate. D-erythro-3-Hydroxyaspartate <=> Glycine + Glyoxylate (R09718, EC 4.1.3.41). Catalysed by 3-hydroxy-D-aspartate aldolase: JHW40_15335.
- D-erythro-3-Hydroxyaspartate <=> Iminoaspartate. D-erythro-3-Hydroxyaspartate <=> Iminoaspartate + H2O (R13464, EC 4.2.1.184). Catalysed by (3S)-3-hydroxy-D-aspartate dehydratase: JHW40_15340.
- Glyoxylate <=> Glycolate. Glycolate + NAD+ <=> Glyoxylate + NADH + H+ (R00717, EC 1.1.1.26). Catalysed by glyoxylate reductase: JHW40_09675.
- 2-Oxoglutarate <=> Succinyl-CoA. 2-Oxoglutarate + CoA + NAD+ <=> Succinyl-CoA + CO2 + NADH + H+ (R08549, EC 1.2.1.105). Catalysed by 2-oxoglutarate dehydrogenase E1 component: JHW40_01795; dihydrolipoyl dehydrogenase: lpdA; 2-oxoglutarate dehydrogenase E2 component (dihydrolipoamide succinyltransferase): odhB.
- D-Glutamate <=> D-Glutamine. D-Glutamine + H2O <=> D-Glutamate + Ammonia (R01579, EC 3.5.1.2). Catalysed by phosphoribosylformylglycinamidine synthase subunit PurQ / glutaminase: purQ.
- Long-chain acyl-[acyl-carrier protein] <=> 5'-Methylthioadenosine. Acyl-[acyl-carrier protein] + S-Adenosyl-L-methionine <=> Acyl-carrier protein + 5'-Methylthioadenosine + N-Acyl-L-homoserine lactone (R08940, EC 2.3.1.184). Catalysed by acyl homoserine lactone synthase: JHW40_22615.
- Succinate semialdehyde <=> 2,4-Dihydroxyhept-2-enedioate. Succinate semialdehyde + Pyruvate <=> 2,4-Dihydroxyhept-2-enedioate (R01647, EC 4.1.2.52). Catalysed by 4-hydroxy-2-oxoheptanedioate aldolase: JHW40_04660, JHW40_18475.
- 2-Hydroxy-6-oxoocta-2,4,7-trienoate <=> 3-Vinylcatechol. 3-Vinylcatechol + Oxygen <=> 2-Hydroxy-6-oxoocta-2,4,7-trienoate (R05404, EC 1.13.11.2). Catalysed by catechol 2,3-dioxygenase: JHW40_04875.
- 2-Methylprop-2-enoyl-CoA <=> (S)-3-Hydroxyisobutyryl-CoA. 2-Methylprop-2-enoyl-CoA + H2O <=> (S)-3-Hydroxyisobutyryl-CoA (R04224, EC 4.2.1.17). Catalysed by 3-hydroxyacyl-CoA dehydrogenase / enoyl-CoA hydratase / 3-hydroxybutyryl-CoA epimerase: JHW40_11165, JHW40_22835.
- (S)-3-Hydroxyisobutyrate <=> (S)-Methylmalonate semialdehyde. (S)-3-Hydroxyisobutyrate + NAD+ <=> (S)-Methylmalonate semialdehyde + NADH + H+ (R05066, EC 1.1.1.31). Catalysed by 3-hydroxyisobutyrate dehydrogenase: mmsB (JHW40_07345), JHW40_09945.
- (S)-Methylmalonate semialdehyde <=> Propanoyl-CoA. (S)-Methylmalonate semialdehyde + CoA + NAD+ <=> Propanoyl-CoA + CO2 + NADH + H+ (R00935, EC 1.2.1.27). Catalysed by malonate-semialdehyde dehydrogenase (acetylating) / methylmalonate-semialdehyde dehydrogenase: JHW40_07365.
- (S)-Methylmalonate semialdehyde <=> Methylmalonate. (S)-Methylmalonate semialdehyde + NAD+ + H2O <=> Methylmalonate + NADH + H+ (R03869, EC 1.2.1.3). Catalysed by aldehyde dehydrogenase (NAD+): JHW40_01850, JHW40_08000.
- D-Phenylalanine <=> Phenylpyruvate. D-Phenylalanine + 2-Oxoglutarate <=> Phenylpyruvate + D-Glutamate (R01582, EC 2.6.1.21). Catalysed by D-alanine transaminase: JHW40_15145.
- 3-Fumarylpyruvate <=> Fumarate + Pyruvate. 3-Fumarylpyruvate + H2O <=> Fumarate + Pyruvate (R01085, EC 3.7.1.20). Catalysed by fumarylpyruvate hydrolase: JHW40_05360.
- L-Phenylalanine <=> 2-Phenylacetamide. L-Phenylalanine + Oxygen <=> 2-Phenylacetamide + CO2 (R00698, EC 1.11.1.21). Catalysed by catalase-peroxidase: katG (JHW40_16720).
- (S)-4-Hydroxymandelate <=> 4-Hydroxyphenylglyoxylate. (S)-4-Hydroxymandelate + Oxygen <=> 4-Hydroxyphenylglyoxylate + Hydrogen peroxide (R06633, EC 1.1.3.46). Catalysed by 4-hydroxymandelate oxidase: JHW40_11555.
- Mandelonitrile <=> Prunasin. Prunasin + H2O <=> Mandelonitrile + D-Glucose (R02558, EC 3.2.1.21). Catalysed by beta-glucosidase: JHW40_19520.
- Prunasin <=> Amygdalin. Prunasin + D-Glucose <=> Amygdalin + H2O (R02985, EC 3.2.1.21). Catalysed by beta-glucosidase: JHW40_19520.
- Quercetin <=> Isoquercitrin. Isoquercitrin + H2O <=> Quercetin + beta-D-Glucose (R13065, EC 3.2.1.21). Catalysed by beta-glucosidase: JHW40_19520.
- 4-Coumaryl alcohol <=> p-Hydroxyphenyl lignin (R04007, EC 1.11.1.21). Catalysed by catalase-peroxidase: katG.
- Coniferyl alcohol <=> Guaiacyl lignin (R02596, EC 1.11.1.21). Catalysed by catalase-peroxidase: katG.
- Sinapyl alcohol <=> Syringyl lignin (R03919, EC 1.11.1.21). Catalysed by catalase-peroxidase: katG.
- Itaconate <=> Itaconyl-CoA. ATP + Itaconate + CoA <=> ADP + Orthophosphate + Itaconyl-CoA (R02404, EC 6.2.1.5). Catalysed by succinyl-CoA synthetase alpha subunit: sucD, JHW40_20660; succinyl-CoA synthetase beta subunit: sucC, JHW40_20655.
- 2-Deoxy-5-keto-D-gluconic acid 6-phosphate <=> 2-Deoxy-5-keto-D-gluconic acid. 2-Deoxy-5-keto-D-gluconic acid + ATP <=> 2-Deoxy-5-keto-D-gluconic acid 6-phosphate + ADP (R05661, EC 2.7.1.92). Catalysed by 5-dehydro-2-deoxygluconokinase: iolC (JHW40_18435).
- D-Ribulose 5-phosphate <=> D-Ribulose. ATP + D-Ribulose <=> ADP + D-Ribulose 5-phosphate (R01526, EC 2.7.1.47). Catalysed by D-ribulokinase: JHW40_16505, JHW40_20825.
- D-Ribulose <=> Ribitol. Ribitol + NAD+ <=> D-Ribulose + NADH + H+ (R01895, EC 1.1.1.56). Catalysed by ribitol 2-dehydrogenase: JHW40_20820.
- GTP <=> GMP. GTP + H2O <=> GMP + Diphosphate (R00426, EC 3.6.1.9). Catalysed by nucleoside triphosphate diphosphatase: mazG.
- GTP <=> Guanosine 3'-diphosphate 5'-triphosphate. ATP + GTP <=> AMP + Guanosine 3'-diphosphate 5'-triphosphate (R00429, EC 2.7.6.5). Catalysed by GTP diphosphokinase / guanosine-3',5'-bis(diphosphate) 3'-diphosphatase: JHW40_06695.
- Guanosine 3'-diphosphate 5'-triphosphate <=> Guanosine 3',5'-bis(diphosphate). Guanosine 3'-diphosphate 5'-triphosphate + H2O <=> Guanosine 3',5'-bis(diphosphate) + Orthophosphate (R03409, EC 3.6.1.11, 3.6.1.40). Catalysed by exopolyphosphatase / guanosine-5'-triphosphate,3'-diphosphate pyrophosphatase: JHW40_13300, JHW40_16140.
- Guanosine 3',5'-bis(diphosphate) <=> GDP. Guanosine 3',5'-bis(diphosphate) + H2O <=> GDP + Diphosphate (R00336, EC 3.1.7.2). Catalysed by GTP diphosphokinase / guanosine-3',5'-bis(diphosphate) 3'-diphosphatase: JHW40_06695.
- GDP <=> GTP. GTP + Pyruvate <=> GDP + Phosphoenolpyruvate (R00430, EC 2.7.1.40). Catalysed by pyruvate kinase: pyk.
- Guanine <=> GMP. GMP + Diphosphate <=> Guanine + 5-Phospho-alpha-D-ribose 1-diphosphate (R01229, EC 2.4.2.22). Catalysed by xanthine phosphoribosyltransferase: gpt (JHW40_15515).
- Xanthine <=> Xanthosine 5'-phosphate. Xanthosine 5'-phosphate + Diphosphate <=> Xanthine + 5-Phospho-alpha-D-ribose 1-diphosphate (R02142, EC 2.4.2.22). Catalysed by xanthine phosphoribosyltransferase: gpt.
- Xanthosine 5'-phosphate <=> Xanthosine. Xanthosine 5'-phosphate + H2O <=> Xanthosine + Orthophosphate (R02719, EC 3.1.3.5). Catalysed by 5'/3'-nucleotidase: surE; 5'-nucleotidase / UDP-sugar diphosphatase: JHW40_15065.
- Xanthosine <=> Xanthine. Xanthosine + Orthophosphate <=> Xanthine + alpha-D-Ribose 1-phosphate (R02297, EC 2.4.2.1). Catalysed by purine-nucleoside phosphorylase: JHW40_00485.
- dGTP <=> dGMP. dGTP + H2O <=> dGMP + Diphosphate (R01855, EC 3.6.1.-). Catalysed by XTP/dITP diphosphohydrolase: rdgB (JHW40_03570).
- dGTP <=> Deoxyguanosine. dGTP + H2O <=> Deoxyguanosine + Triphosphate (R01856, EC 3.1.5.1). Catalysed by dGTPase: JHW40_16435.
- Deoxyguanosine <=> dGMP. dGMP + H2O <=> Deoxyguanosine + Orthophosphate (R01968, EC 3.1.3.5, 3.1.3.89). Catalysed by 5'/3'-nucleotidase: surE; 5'-nucleotidase: JHW40_04725; 5'-nucleotidase / UDP-sugar diphosphatase: JHW40_15065.
- Deoxyguanosine <=> Guanine. Deoxyguanosine + Orthophosphate <=> Guanine + 2-Deoxy-D-ribose 1-phosphate (R01969, EC 2.4.2.1). Catalysed by purine-nucleoside phosphorylase: JHW40_00485.
- Tetrahydrofolate <=> 10-Formyltetrahydrofolate. 10-Formyltetrahydrofolate + H2O <=> Formate + Tetrahydrofolate (R00944, EC 3.5.1.10). Catalysed by formyltetrahydrofolate deformylase: purU (JHW40_00760), purU (JHW40_18705).
- Folinic acid <=> 5,10-Methenyltetrahydrofolate. ATP + Folinic acid + H+ <=> ADP + Orthophosphate + 5,10-Methenyltetrahydrofolate (R02301, EC 6.3.3.2). Catalysed by 5-formyltetrahydrofolate cyclo-ligase: JHW40_12290.
- Tetrahydrofolate <=> 10-Formyltetrahydrofolate. L-Methionyl-tRNA + 10-Formyltetrahydrofolate <=> Tetrahydrofolate + N-Formylmethionyl-tRNA (R03940, EC 2.1.2.9). Catalysed by methionyl-tRNA formyltransferase: JHW40_06285.
- Tetrahydrofolate <=> 5,10-Methenyltetrahydrofolate. 5'-Phosphoribosylglycinamide + 5,10-Methenyltetrahydrofolate + H2O <=> 5'-Phosphoribosyl-N-formylglycinamide + Tetrahydrofolate (R04326, EC 2.1.2.2). Catalysed by phosphoribosylglycinamide formyltransferase 1: JHW40_13120.
- L-Methionine <=> Methanethiol. O-Acetyl-L-homoserine + Methanethiol <=> L-Methionine + Acetate (R00651, EC 2.5.1.49). Catalysed by O-acetylhomoserine (thiol)-lyase: JHW40_13335.
- Thiosulfate <=> Sulfite. Thiosulfate + Cyanide ion <=> Sulfite + Thiocyanate (R01931, EC 2.8.1.1). Catalysed by thiosulfate/3-mercaptopyruvate sulfurtransferase: sseA, JHW40_19905.
- AMP <=> Adenine. AMP + H2O <=> Adenine + D-Ribose 5-phosphate (R00182, EC 3.2.2.4). Catalysed by AMP nucleosidase: JHW40_00050.
- Adenosine <=> Adenine. Adenosine + Orthophosphate <=> Adenine + alpha-D-Ribose 1-phosphate (R01561, EC 2.4.2.1). Catalysed by purine-nucleoside phosphorylase: JHW40_00485; purine-nucleoside/S-methyl-5'-thioadenosine phosphorylase / adenosine deaminase: pgeF.
- AMP <=> Adenine. AMP + Diphosphate <=> Adenine + 5-Phospho-alpha-D-ribose 1-diphosphate (R00190, EC 2.4.2.7). Catalysed by adenine phosphoribosyltransferase: JHW40_12195.
- ATP <=> AMP. ATP + H2O <=> AMP + Diphosphate (R00087, EC 3.6.1.9). Catalysed by nucleoside triphosphate diphosphatase: mazG.
- dATP <=> dADP. dATP + Pyruvate <=> dADP + Phosphoenolpyruvate (R01138, EC 2.7.1.40). Catalysed by pyruvate kinase: pyk.
- dADP <=> dAMP. ATP + dAMP <=> ADP + dADP (R01547, EC 2.7.4.3). Catalysed by adenylate kinase: JHW40_01570.
- dAMP <=> Deoxyadenosine. dAMP + H2O <=> Deoxyadenosine + Orthophosphate (R02088, EC 3.1.3.5, 3.1.3.89). Catalysed by 5'/3'-nucleotidase: surE; 5'-nucleotidase: JHW40_04725; 5'-nucleotidase / UDP-sugar diphosphatase: JHW40_15065.
- Deoxyadenosine <=> Deoxyinosine. Deoxyadenosine + H2O <=> Deoxyinosine + Ammonia (R02556, EC 3.5.4.4). Catalysed by adenosine deaminase: JHW40_10120.
- Deoxyadenosine <=> Adenine. Deoxyadenosine + Orthophosphate <=> Adenine + 2-Deoxy-D-ribose 1-phosphate (R02557, EC 2.4.2.1). Catalysed by purine-nucleoside phosphorylase: JHW40_00485.
- Methanesulfonic acid <=> Sulfite. Methanesulfonic acid + Reduced FMN + Oxygen <=> FMN + Sulfite + H2O + Formaldehyde (R10206, EC 1.14.14.34, 1.14.14.5). Catalysed by FMN reductase: JHW40_19165; alkanesulfonate monooxygenase: JHW40_22465.
- L-Methionine <=> L-Methionine S-oxide. L-Methionine + Thioredoxin disulfide + H2O <=> L-Methionine S-oxide + Thioredoxin (R02025, EC 1.8.4.14). Catalysed by L-methionine (R)-S-oxide reductase: JHW40_03900.
- Cob(I)yrinate a,c diamide <=> Adenosyl cobyrinate a,c diamide. Cob(I)yrinate a,c diamide + ATP <=> Adenosyl cobyrinate a,c diamide + Triphosphate (R05220, EC 2.5.1.17). Catalysed by cob(I)alamin adenosyltransferase: JHW40_16325; cob(I)alamin adenosyltransferase: cobO.
- 1-(5'-Phosphoribosyl)-5-amino-4-imidazolecarboxamide <=> 5-Amino-4-imidazolecarboxyamide. 1-(5'-Phosphoribosyl)-5-amino-4-imidazolecarboxamide + Diphosphate <=> 5-Amino-4-imidazolecarboxyamide + 5-Phospho-alpha-D-ribose 1-diphosphate (R04378, EC 2.4.2.7). Catalysed by adenine phosphoribosyltransferase: JHW40_12195.
- Hypoxanthine <=> Adenine. Adenine + H2O <=> Hypoxanthine + Ammonia (R01244, EC 3.5.4.2). Catalysed by adenine deaminase: ade (JHW40_17350).
- Hypoxanthine <=> Deoxyinosine. Deoxyinosine + Orthophosphate <=> Hypoxanthine + 2-Deoxy-D-ribose 1-phosphate (R02748, EC 2.4.2.1). Catalysed by purine-nucleoside phosphorylase: JHW40_00485.
- Dimethylallyl diphosphate <=> tRNA containing 6-isopentenyladenosine. Dimethylallyl diphosphate + tRNA adenine <=> Diphosphate + tRNA containing 6-isopentenyladenosine (R01122, EC 2.5.1.75). Catalysed by tRNA dimethylallyltransferase: miaA (JHW40_16125).
- alpha-D-Glucose <=> D-Fructose (R00878, EC 5.3.1.5). Catalysed by xylose isomerase: xylA (JHW40_14180).
- D-Fructose <=> D-Fructose 6-phosphate. ATP + D-Fructose <=> ADP + D-Fructose 6-phosphate (R00760, EC 2.7.1.4). Catalysed by fructokinase: JHW40_11140.
- D-Fructose 1-phosphate <=> Glycerone phosphate. D-Fructose 1-phosphate <=> Glycerone phosphate + D-Glyceraldehyde (R02568, EC 4.1.2.13). Catalysed by fructose-bisphosphate aldolase, class II: JHW40_05235; fructose-bisphosphate aldolase, class I: JHW40_13405.
- D-Mannose <=> D-Mannose 6-phosphate. Protein N(pi)-phospho-L-histidine + D-Mannose <=> Protein histidine + D-Mannose 6-phosphate (R02630, EC 2.7.1.191). Catalysed by mannose PTS system EIIA component: JHW40_16370.
- alpha-D-Glucose <=> beta-D-Glucose (R01602, EC 5.1.3.3). Catalysed by aldose 1-epimerase: JHW40_20140.
- beta-D-Glucose <=> beta-D-Glucose 6-phosphate. ATP + beta-D-Glucose <=> ADP + beta-D-Glucose 6-phosphate (R01600, EC 2.7.1.2). Catalysed by glucokinase: JHW40_04685.
- alpha-D-Glucose <=> Dextrin. Dextrin + H2O <=> D-Glucose + Dextrin (R01791, EC 3.2.1.3). Catalysed by glucoamylase: JHW40_19510.
- CTP <=> CMP. CTP + H2O <=> CMP + Diphosphate (R00515, EC 3.6.1.9, 3.6.1.-). Catalysed by nucleoside triphosphate diphosphatase: mazG; nucleoside triphosphate pyrophosphatase: maf (JHW40_01030).
- CMP <=> Cytidine. CMP + H2O <=> Cytidine + Orthophosphate (R00511, EC 3.1.3.5). Catalysed by 5'/3'-nucleotidase: surE; 5'-nucleotidase / UDP-sugar diphosphatase: JHW40_15065.
- Cytidine <=> Uridine. Cytidine + H2O <=> Uridine + Ammonia (R01878, EC 3.5.4.5). Catalysed by cytidine deaminase: JHW40_10105.
- Uracil <=> Pseudouridine 5'-phosphate. Uracil + D-Ribose 5-phosphate <=> Pseudouridine 5'-phosphate + H2O (R01055, EC 4.2.1.70). Catalysed by pseudouridylate synthase: JHW40_16905.
- CDP <=> CMP. ATP + CMP <=> ADP + CDP (R00512, EC 2.7.4.25). Catalysed by CMP/dCMP kinase: JHW40_17355.
- dCTP <=> dUTP. dCTP + H2O <=> dUTP + Ammonia (R02325, EC 3.5.4.13). Catalysed by dCTP deaminase: JHW40_09035.
- dUDP <=> dUMP. ATP + dUMP <=> ADP + dUDP (R02098, EC 2.7.4.9). Catalysed by dTMP kinase: tmk.
- D-Lysine <=> 6-Amino-2-oxohexanoate. D-Lysine + 2-Oxo acid <=> 6-Amino-2-oxohexanoate + D-Amino acid (R02851, EC 2.6.1.21). Catalysed by D-alanine transaminase: JHW40_15145.
- L-Serine <=> Dehydroalanine. L-Serine <=> Dehydroalanine + H2O (R00590, EC 4.3.1.17). Catalysed by L-serine dehydratase: JHW40_00765, JHW40_16225.
- L-Serine <=> 5,10-Methylenetetrahydromethanopterin. L-Serine + 5,6,7,8-Tetrahydromethanopterin <=> 5,10-Methylenetetrahydromethanopterin + Glycine + H2O (R09099, EC 2.1.2.1). Catalysed by glycine hydroxymethyltransferase: JHW40_00770, JHW40_16630.
- D-Glycerate <=> 2-Hydroxy-3-oxopropanoate. D-Glycerate + NAD+ <=> 2-Hydroxy-3-oxopropanoate + NADH + H+ (R01745, EC 1.1.1.60). Catalysed by 2-hydroxy-3-oxopropionate reductase: JHW40_23415.
- D-Glycerate <=> 2-Hydroxy-3-oxopropanoate. D-Glycerate + NADP+ <=> 2-Hydroxy-3-oxopropanoate + NADPH + H+ (R01747, EC 1.1.1.60). Catalysed by 2-hydroxy-3-oxopropionate reductase: JHW40_23415.
- N-Acetyl-D-glucosamine <=> N-Acetyl-alpha-D-glucosamine 1-phosphate. N-Acetyl-D-glucosamine + ATP <=> N-Acetyl-alpha-D-glucosamine 1-phosphate + ADP (R08968, EC 2.7.1.162, 2.7.1.-). Catalysed by N-acetylmuramate 1-kinase: tsaE.
